Lysine metabolism in Prevotella conceptionensis 9403948
Subsystem of AGORA 1.03 Prevotella conceptionensis 9403948, a genome-scale metabolic model of Prevotella conceptionensis 9403948. It holds 6 reactions and 2 genes.

1. L,L-diaminopimelate aminotransferase (26DAPLLAT)
   LL-2,6-Diaminoheptanedioate + 2-Oxoglutarate ⇌ L-glutamate(1-) + H2O + H+ + 2,3,4,5-Tetrahydrodipicolinate  (cytosol)

2. Dihydrodipicolinate reductase (NADPH), reversible (DHDPRyr)
   2,3-Dihydrodipicolinate + H+ + NADPH ⇌ NADP+ + 2,3,4,5-Tetrahydrodipicolinate  (cytosol)

3. Lysine biosynthesis AAA pathway 2/AcetylCoA to Lysine (ACCOALYS2)
   N2-Acetyl-L-aminoadipyl-delta-phosphate + NADPH → N2-Acetyl-L-aminoadipate semialdehyde + NADP+ + phosphate  (cytosol)
   Genes: g.25401.CDS.2225

4. diaminopimelate epimerase (DAPE), EC 5.1.1.7
   LL-2,6-Diaminoheptanedioate ⇌ meso-2,6-Diaminoheptanedioate  (cytosol)

5. diaminopimelate decarboxylase (DAPDC), EC 4.1.1.20
   meso-2,6-Diaminoheptanedioate + H+ → CO2 + L-lysinium(1+)  (cytosol)
   Genes: g.25401.CDS.2908

6. L-2-Amino-6-oxopimelate conversion to 2,3,4,5-Tetrahydrodipicolinate (spontaneous) (L2A6ODs)
   L-2-Amino-6-oxopimelate → H2O + H+ + 2,3,4,5-Tetrahydrodipicolinate  (cytosol)
   Genes: unknown gene